# De Novo Triacylglycerol Biosynthesis TG(8:0/16:0/20:0) (SMP0026930, PW027805)

Organism: Homo sapiens
Category: Metabolic

## Description
A triglyceride (TG, triacylglycerol, TAG, or triacylglyceride) is an ester derived from glycerol and three fatty acids. Triglycerides are the main constituents of body fat in humans and other animals, as well as vegetable fat. They are also present in the blood to enable the bidirectional transference of adipose fat and blood glucose from the liver, and are a major component of human skin oils. (Wikipedia) De novo biosynthesis of triglycerides is also known as the phosphatidic acid pathway, and it is mainly associated with the liver and adipose tissue. All membrane-localized enzymes are coloured dark green in the image. First, dihydroxyacetone phosphate (or glycerone phosphate) from glycolysis is used by the cytosolic enzyme glycerol-3-phosphate dehydrogenase [NAD(+)] to synthesize sn-glycerol 3-phosphate. Second, the mitochondrial outer membrane enzyme glycerol-3-phosphate acyltransferase esterifies an acyl-group to the sn-1 position of sn-glycerol 3-phosphate to form 1-acyl-sn-glycerol 3-phosphate (lysophosphatidic acid or LPA). The next three steps are localized to the endoplasmic reticulum membrane. The enzyme 1-acyl-sn-glycerol-3-phosphate acyltransferase converts LPA into phosphatidic acid (1,2-diacyl-sn-glycerol 3-phosphate) by esterifying an acyl-group to the sn-2 position of the glycerol backbone. Next, magnesium-dependent phosphatidate phosphatase catalyzes the conversion of phosphatidic acid into diacylglycerol. Last, the enzyme diacylglycerol O-acyltransferase synthesizes triacylglycerol from diacylglycerol and a fatty acyl-CoA.

## Proteins
1-acyl-sn-glycerol-3-phosphate acyltransferase alpha (AGPAT1, Q99943); Diacylglycerol O-acyltransferase 1 (DGAT1, O75907); Glycerol-3-phosphate acyltransferase 1, mitochondrial (GPAM, Q9HCL2); Glycerol-3-phosphate dehydrogenase [NAD(+)], cytoplasmic (GPD1, P21695); Phosphatidate phosphatase LPIN1 (LPIN1, Q14693)

## Metabolites
Coenzyme A; DG(8:0/16:0/0:0); Dihydroxyacetone phosphate; Eicosanoyl-CoA; Glycerol 3-phosphate; Hydrogen Ion; LPA(8:0/0:0); NAD; NADH; Octanoyl-CoA; PA(8:0/16:0); Palmityl-CoA; Phosphate; TG(8:0/16:0/20:0); Water

## Steps
1. NADH + Dihydroxyacetone phosphate + Hydrogen Ion => NAD + Glycerol 3-phosphate; catalysed by Glycerol-3-phosphate dehydrogenase [NAD(+)], cytoplasmic (GPD1)
2. Octanoyl-CoA + Glycerol 3-phosphate => Coenzyme A + LPA(8:0/0:0); catalysed by Glycerol-3-phosphate acyltransferase 1, mitochondrial (GPAM)
3. LPA(8:0/0:0) + Palmityl-CoA => Coenzyme A + PA(8:0/16:0); catalysed by 1-acyl-sn-glycerol-3-phosphate acyltransferase alpha (AGPAT1)
4. Water + PA(8:0/16:0) => DG(8:0/16:0/0:0) + Phosphate; catalysed by Phosphatidate phosphatase LPIN1 (LPIN1)
5. Eicosanoyl-CoA + DG(8:0/16:0/0:0) => Coenzyme A + TG(8:0/16:0/20:0); catalysed by Diacylglycerol O-acyltransferase 1 (DGAT1)

## Linked pathways
Glycolysis via Dihydroxyacetone phosphate

## References
PMID 18238778, PMID 21873652, PMID 16214399, PMID 8944226, PMID 24549054, PMID 7772607, PMID 14702039, PMID 17974005